Bifidobacterium shunt in an organism or community that the file does not name
Subsystem of GCA_900200035.1 (dienerlab/2026_strain_course), a genome-scale metabolic model of an organism or community that the file does not name. It holds 72 reactions and 28 genes.

reaction | equation | compartment | EC | gene rule | PMID
ATP:D-glucose 6-phosphotransferase | D-Glucose + ATP → H+ + ADP + D-glucose-6-phosphate | cytosol | 2.7.1.1, 2.7.1.2 | FZTC01000022_1_268 | -
D-glucose-6-phosphate aldose-ketose-isomerase | D-glucose-6-phosphate ⇌ D-fructose-6-phosphate | cytosol | 5.3.1.9 | FZTC01000009_1_30 | -
D-Fructose 6-phosphate:D-glyceraldehyde-3-phosphate glycolaldehyde transferase | D-fructose-6-phosphate + Glyceraldehyde3-phosphate ⇌ D-Xylulose5-phosphate + D-Erythrose4-phosphate | cytosol | 2.2.1.1 | FZTC01000022_1_326 or FZTC01000034_1_90 | -
D-Ribulose-5-phosphate 3-epimerase | D-Ribulose5-phosphate ⇌ D-Xylulose5-phosphate | cytosol | 5.1.3.1 | FZTC01000052_1_38 | -
D-Xylulose 5-phosphate D-glyceraldehyde-3-phosphate-lyase (adding phosphate; acetyl-phosphate-forming) | Phosphate + D-Xylulose5-phosphate → H2O + Acetylphosphate + Glyceraldehyde3-phosphate | cytosol | 4.1.2.9 | - | -
D-Glyceraldehyde-3-phosphate:NAD+ oxidoreductase(phosphorylating) | Phosphate + NAD + Glyceraldehyde3-phosphate ⇌ H+ + NADH + 1,3-Bisphospho-D-glycerate | cytosol | 1.2.1.12 | FZTC01000017_1_271 or FZTC01000019_1_122 or FZTC01000019_1_75 or FZTC01000034_1_84 | -
ATP:3-phospho-D-glycerate 1-phosphotransferase | ATP + 3-Phosphoglycerate ⇌ ADP + 1,3-Bisphospho-D-glycerate | cytosol | 2.7.2.3 | FZTC01000034_1_83 | -
Sedoheptulose-7-phosphate:D-glyceraldehyde-3-phosphate glycolaldehyde transferase | Glyceraldehyde3-phosphate + Sedoheptulose7-phosphate ⇌ ribose-5-phosphate + D-Xylulose5-phosphate | cytosol | 2.2.1.1 | FZTC01000022_1_326 or FZTC01000034_1_90 | -
D-ribose-5-phosphate aldose-ketose-isomerase | ribose-5-phosphate ⇌ D-Ribulose5-phosphate | cytosol | 5.3.1.6 | FZTC01000009_1_103 or FZTC01000034_1_72 | -
D-ribose-5-phosphate aldose-ketose-isomerase | alpha-D-Ribose 5-phosphate ⇌ D-Ribulose5-phosphate | cytosol | 5.3.1.6 | FZTC01000009_1_103 or FZTC01000034_1_72 | -
sedoheptulose-7-phosphate:D-glyceraldehyde-3-phosphate glycolaldehydetransferase | ribose-5-phosphate + Aminofructose 6-phosphate ⇌ Sedoheptulose7-phosphate + Iminoerythrose 4-phosphate | cytosol | 2.2.1.1 | FZTC01000022_1_326 or FZTC01000034_1_90 | -
sedoheptulose-7-phosphate:D-glyceraldehyde-3-phosphate glyceronetransferase | Glyceraldehyde3-phosphate + Sedoheptulose7-phosphate ⇌ D-fructose-6-phosphate + D-Erythrose4-phosphate | cytosol | 2.2.1.2 | FZTC01000014_1_153 | -
beta-D-Glucose 6-phosphate ketol-isomerase | beta-D-Glucose 6-phosphate ⇌ D-fructose-6-phosphate | cytosol | 5.3.1.9 | FZTC01000009_1_30 | -
beta-D-Fructose 6-phosphate:D-glyceraldehyde-3-phosphate glycolaldehyde transferase | Glyceraldehyde3-phosphate + 6-O-phosphonato-beta-D-fructofuranose ⇌ D-Xylulose5-phosphate + D-Erythrose4-phosphate | cytosol | 2.2.1.1 | FZTC01000022_1_326 or FZTC01000034_1_90 | -
D-xylulose-5-phosphate:thiamin diphosphate glycolaldehydetransferase | TPP + D-Xylulose5-phosphate ⇌ Glyceraldehyde3-phosphate + 2-(1,2-Dihydroxyethyl)-TPP | cytosol | 2.2.1.1 | FZTC01000022_1_326 or FZTC01000034_1_90 | -
Sedoheptulose-7-phosphate:D-glyceraldehyde-3-phosphate glycolaldehyde transferase | Glyceraldehyde3-phosphate + Sedoheptulose7-phosphate ⇌ D-Xylulose5-phosphate + alpha-D-Ribose 5-phosphate | cytosol | 2.2.1.1 | FZTC01000022_1_326 or FZTC01000034_1_90 | -
sedoheptulose-7-phosphate:D-glyceraldehyde-3-phosphate glycolaldehydetransferase | Aminofructose 6-phosphate + alpha-D-Ribose 5-phosphate ⇌ Sedoheptulose7-phosphate + Iminoerythrose 4-phosphate | cytosol | 2.2.1.1 | FZTC01000022_1_326 or FZTC01000034_1_90 | -
D-Sedoheptulose-7-phosphate:thiamin diphosphate glycolaldehydetransferase | TPP + Sedoheptulose7-phosphate ⇌ ribose-5-phosphate + 2-(1,2-Dihydroxyethyl)-TPP | cytosol | 2.2.1.1 | FZTC01000022_1_326 or FZTC01000034_1_90 | -
D-Sedoheptulose-7-phosphate:thiamin diphosphate glycolaldehydetransferase | TPP + Sedoheptulose7-phosphate ⇌ 2-(1,2-Dihydroxyethyl)-TPP + alpha-D-Ribose 5-phosphate | cytosol | 2.2.1.1 | FZTC01000022_1_326 or FZTC01000034_1_90 | -
ATP:acetate phosphotransferase | ATP + Acetate ⇌ ADP + Acetylphosphate | cytosol | 2.7.2.1 | FZTC01000020_1_153 or FZTC01000022_1_214 or FZTC01000022_1_322 or FZTC01000022_1_323 or FZTC01000023_1_41 | -
alpha-D-Glucose 6-phosphate ketol-isomerase | D-glucose-6-phosphate ⇌ beta-D-Glucose 6-phosphate | cytosol | 5.3.1.9 | FZTC01000009_1_30 | -
2-phospho-D-glycerate hydro-lyase (phosphoenolpyruvate-forming) | 2-Phospho-D-glycerate ⇌ H2O + Phosphoenolpyruvate | cytosol | 4.2.1.11 | FZTC01000012_1_219 | -
ATP:pyruvate 2-O-phosphotransferase | H+ + ADP + Phosphoenolpyruvate → Pyruvate + ATP | cytosol | 2.7.1.40 | FZTC01000019_1_733 or FZTC01000020_1_158 | -
(S)-Lactate:NAD+ oxidoreductase | NAD + L-Lactate ⇌ H+ + Pyruvate + NADH | cytosol | 1.1.1.27 | FZTC01000019_1_467 or FZTC01000019_1_697 | -
GTP:pyruvate 2-O-phosphotransferase | H+ + Phosphoenolpyruvate + GDP → Pyruvate + GTP | cytosol | 2.7.1.40 | FZTC01000019_1_733 or FZTC01000020_1_158 | -
CTP:pyruvate 2-O-phosphotransferase | H+ + Phosphoenolpyruvate + CDP → Pyruvate + CTP | cytosol | 2.7.1.40 | FZTC01000019_1_733 or FZTC01000020_1_158 | -
UTP:pyruvate 2-O-phosphotransferase | H+ + UDP + Phosphoenolpyruvate → Pyruvate + UTP | cytosol | 2.7.1.40 | FZTC01000019_1_733 or FZTC01000020_1_158 | -
ITP:pyruvate 2-O-phosphotransferase | H+ + Phosphoenolpyruvate + IDP → Pyruvate + ITP | cytosol | 2.7.1.40 | FZTC01000019_1_733 or FZTC01000020_1_158 | -
ITP:D-glucose 6-phosphotransferase | D-Glucose + ITP → H+ + D-glucose-6-phosphate + IDP | cytosol | 2.7.1.1, 2.7.1.2 | FZTC01000022_1_268 | -
ITP:D-fructose 6-phosphotransferase | D-Fructose + ITP → H+ + IDP + D-fructose-6-phosphate | cytosol | 2.7.1.1, 2.7.1.2 | FZTC01000022_1_268 | -
ITP:D-mannose 6-phosphotransferase | ITP + D-Mannose → H+ + IDP + D-mannose-6-phosphate | cytosol | 2.7.1.1, 2.7.1.2 | FZTC01000022_1_268 | -
ITP:D-glucosamine 6-phosphotransferase | ITP + GLUM → H+ + IDP + D-Glucosamine phosphate | cytosol | 2.7.1.1, 2.7.1.2 | FZTC01000022_1_268 | -
ITP:D-hexose 6-phosphotransferase | ITP + D-Hexose → IDP + D-Hexose 6-phosphate | cytosol | 2.7.1.1, 2.7.1.2 | FZTC01000022_1_268 | -
ITP:D-hexose 6-phosphotransferase | ITP + Sorbitol → H+ + IDP + Sorbitol 6-phosphate | cytosol | 2.7.1.1, 2.7.1.2 | FZTC01000022_1_268 | -
ITP:D-glucose 6-phosphotransferase | ITP + ALPHA-D-GLUCOSE → H+ + IDP + 6-O-phosphonato-alpha-D-glucopyranose | cytosol | 2.7.1.1, 2.7.1.2 | FZTC01000022_1_268 | -
alpha-D-Glucose 6-phosphate ketol-isomerase | 6-O-phosphonato-alpha-D-glucopyranose ⇌ 6-O-phosphonato-beta-D-fructofuranose | cytosol | 5.3.1.9 | FZTC01000009_1_30 | -
ITP:D-glucose 6-phosphotransferase | beta-D-Glucose + ITP → H+ + IDP + beta-D-Glucose 6-phosphate | cytosol | 2.7.1.1, 2.7.1.2 | FZTC01000022_1_268 | -
ITP:D-fructose 6-phosphotransferase | D-Fructose + ITP → H+ + IDP + 6-O-phosphonato-beta-D-fructofuranose | cytosol | 2.7.1.1, 2.7.1.2 | FZTC01000022_1_268 | -
ITP:D-mannose 6-phosphotransferase | ITP + ALPHA-D-MANNOSE → H+ + IDP + D-mannose-6-phosphate | cytosol | 2.7.1.1, 2.7.1.2 | FZTC01000022_1_268 | -
ITP:D-mannose 6-phosphotransferase | ITP + beta-D-Mannose → H+ + IDP + D-mannose-6-phosphate | cytosol | 2.7.1.1, 2.7.1.2 | FZTC01000022_1_268 | -
ITP:D-glucosamine 6-phosphotransferase | ITP + beta-D-Glucosamine → H+ + IDP + D-Glucosamine phosphate | cytosol | 2.7.1.1, 2.7.1.2 | FZTC01000022_1_268 | -
dATP:pyruvate 2-O-phosphotransferase | H+ + Phosphoenolpyruvate + dADP → Pyruvate + dATP | cytosol | 2.7.1.40 | FZTC01000019_1_733 or FZTC01000020_1_158 | -
dATP:D-glucose 6-phosphotransferase | D-Glucose + dATP → H+ + D-glucose-6-phosphate + dADP | cytosol | 2.7.1.1, 2.7.1.2 | FZTC01000022_1_268 | -
dATP:D-fructose 6-phosphotransferase | D-Fructose + dATP → H+ + D-fructose-6-phosphate + dADP | cytosol | 2.7.1.1, 2.7.1.2 | FZTC01000022_1_268 | -
dATP:D-mannose 6-phosphotransferase | dATP + D-Mannose → H+ + D-mannose-6-phosphate + dADP | cytosol | 2.7.1.1, 2.7.1.2 | FZTC01000022_1_268 | -
dATP:D-glucosamine 6-phosphotransferase | dATP + GLUM → H+ + D-Glucosamine phosphate + dADP | cytosol | 2.7.1.1, 2.7.1.2 | FZTC01000022_1_268 | -
dATP:D-hexose 6-phosphotransferase | dATP + D-Hexose → dADP + D-Hexose 6-phosphate | cytosol | 2.7.1.1, 2.7.1.2 | FZTC01000022_1_268 | -
dATP:D-hexose 6-phosphotransferase | Sorbitol + dATP → H+ + dADP + Sorbitol 6-phosphate | cytosol | 2.7.1.1, 2.7.1.2 | FZTC01000022_1_268 | -
dATP:D-glucose 6-phosphotransferase | dATP + ALPHA-D-GLUCOSE → H+ + dADP + 6-O-phosphonato-alpha-D-glucopyranose | cytosol | 2.7.1.1, 2.7.1.2 | FZTC01000022_1_268 | -
dATP:D-glucose 6-phosphotransferase | beta-D-Glucose + dATP → H+ + dADP + beta-D-Glucose 6-phosphate | cytosol | 2.7.1.1, 2.7.1.2 | FZTC01000022_1_268 | -
dATP:D-fructose 6-phosphotransferase | D-Fructose + dATP → H+ + dADP + 6-O-phosphonato-beta-D-fructofuranose | cytosol | 2.7.1.1, 2.7.1.2 | FZTC01000022_1_268 | -
dATP:D-mannose 6-phosphotransferase | dATP + ALPHA-D-MANNOSE → H+ + D-mannose-6-phosphate + dADP | cytosol | 2.7.1.1, 2.7.1.2 | FZTC01000022_1_268 | -
dATP:D-mannose 6-phosphotransferase | dATP + beta-D-Mannose → H+ + D-mannose-6-phosphate + dADP | cytosol | 2.7.1.1, 2.7.1.2 | FZTC01000022_1_268 | -
dATP:D-glucosamine 6-phosphotransferase | dATP + beta-D-Glucosamine → H+ + D-Glucosamine phosphate + dADP | cytosol | 2.7.1.1, 2.7.1.2 | FZTC01000022_1_268 | -
dGTP:pyruvate 2-O-phosphotransferase | H+ + Phosphoenolpyruvate + dGDP → Pyruvate + dGTP | cytosol | 2.7.1.40 | FZTC01000019_1_733 or FZTC01000020_1_158 | -
NTP:pyruvate O2-phosphotransferase | H+ + Phosphoenolpyruvate + NDP → Pyruvate + NTP | cytosol | 2.7.1.40 | FZTC01000019_1_733 or FZTC01000020_1_158 | -
ATP:D-fructose 6-phosphotransferase | ATP + D-Fructose → H+ + ADP + D-fructose-6-phosphate | cytosol | 2.7.1.1, 2.7.1.2 | FZTC01000015_1_457 or FZTC01000019_1_396 or FZTC01000022_1_268 or FZTC01000053_1_97 | -
ATP:D-mannose 6-phosphotransferase | ATP + D-Mannose → H+ + ADP + D-mannose-6-phosphate | cytosol | 2.7.1.1, 2.7.1.2 | FZTC01000022_1_268 | -
ATP:propanoate phosphotransferase | ATP + Propionate ⇌ ADP + Propionyl phosphate | cytosol | 2.7.2.15, 2.7.2.1 | FZTC01000020_1_153 or FZTC01000022_1_214 or FZTC01000022_1_322 or FZTC01000022_1_323 or FZTC01000023_1_41 | -
2-Phospho-D-glycerate 2,3-phosphomutase | 2-Phospho-D-glycerate ⇌ 3-Phosphoglycerate | cytosol | 5.4.2.12 | FZTC01000015_1_698 or FZTC01000053_1_47 | -
ATP:beta-D-glucose 6-phosphotransferase | beta-D-Glucose + ATP → H+ + ADP + beta-D-Glucose 6-phosphate | cytosol | 2.7.1.1, 2.7.1.2 | FZTC01000022_1_268 | -
ATP:D-glucosamine 6-phosphotransferase | ATP + GLUM → H+ + ADP + D-Glucosamine phosphate | cytosol | 2.7.1.1, 2.7.1.2 | FZTC01000022_1_268 | -
ATP:D-hexose 6-phosphotransferase | ATP + D-Hexose → ADP + D-Hexose 6-phosphate | cytosol | 2.7.1.1, 2.7.1.2 | FZTC01000022_1_268 | -
ATP:D-hexose 6-phosphotransferase | ATP + Sorbitol → H+ + ADP + Sorbitol 6-phosphate | cytosol | 2.7.1.1, 2.7.1.2 | FZTC01000022_1_268 | -
3-Mercaptolactate:NAD+ oxidoreductase | NAD + 3-Mercaptolactate ⇌ H+ + NADH + Mercaptopyruvate | cytosol | 1.1.1.27 | FZTC01000019_1_467 or FZTC01000019_1_697 | -
3-Phospho-D-erythronate hydro-lyase | 3-Phospho-D-erythronate ⇌ H2O + Phosphoenol-4-deoxy-3-tetrulosonate | cytosol | 4.2.1.11 | FZTC01000012_1_219 | -
ATP:D-fructose 6-phosphotransferase | ATP + D-Fructose → H+ + ADP + 6-O-phosphonato-beta-D-fructofuranose | cytosol | 2.7.1.1, 2.7.1.2 | FZTC01000015_1_457 or FZTC01000019_1_396 or FZTC01000022_1_268 or FZTC01000053_1_97 | -
ATP:D-mannose 6-phosphotransferase | ATP + ALPHA-D-MANNOSE → H+ + ADP + D-mannose-6-phosphate | cytosol | 2.7.1.1, 2.7.1.2 | FZTC01000022_1_268 | -
ATP:D-mannose 6-phosphotransferase | ATP + beta-D-Mannose → H+ + ADP + D-mannose-6-phosphate | cytosol | 2.7.1.1, 2.7.1.2 | FZTC01000022_1_268 | -
ATP:alpha-D-glucose 6-phosphotransferase | ATP + ALPHA-D-GLUCOSE → H+ + ADP + 6-O-phosphonato-alpha-D-glucopyranose | cytosol | 2.7.1.1, 2.7.1.2 | FZTC01000022_1_268 | -
ATP:D-glucosamine 6-phosphotransferase | ATP + beta-D-Glucosamine → H+ + ADP + D-Glucosamine phosphate | cytosol | 2.7.1.1, 2.7.1.2 | FZTC01000022_1_268 | -
ATP:D-fructose 6-phosphotransferase | ATP + FRUCTOSE → H+ + ADP + 6-O-phosphonato-beta-D-fructofuranose | cytosol | 2.7.1.1, 2.7.1.2 | FZTC01000015_1_457 or FZTC01000019_1_396 or FZTC01000022_1_268 or FZTC01000053_1_97 | -